One subsystem of blankName (kaist-sbml/BtaSBML2964), a genome-scale metabolic model of Homo sapiens: 4054 reactions and 568 genes (part 7 of 19).

1064. MAR05511
   isoleucine [cytosol] + serine [extracellular] <=> isoleucine [extracellular] + serine [cytosol]
   Genes: SLC7A5
   Evidence: PMID 14770309, 14770310

1065. MAR05532
   isoleucine [cytosol] + tryptophan [extracellular] <=> isoleucine [extracellular] + tryptophan [cytosol]
   Genes: SLC7A5 or ABCA1
   Evidence: PMID 14770309, 14770310

1066. MAR05541
   isoleucine [cytosol] + phenylalanine [extracellular] <=> isoleucine [extracellular] + phenylalanine [cytosol]
   Genes: SLC7A5 or ABCA1
   Evidence: PMID 14770309, 14770310

1067. MAR05549
   isoleucine [cytosol] + tyrosine [extracellular] <=> isoleucine [extracellular] + tyrosine [cytosol]
   Genes: SLC7A5
   Evidence: PMID 14770309, 14770310

1068. MAR05562
   isoleucine [cytosol] + leucine [extracellular] <=> isoleucine [extracellular] + leucine [cytosol]
   Genes: SLC7A5
   Evidence: PMID 14770309, 14770310

1069. MAR05567
   isoleucine [cytosol] + proline [extracellular] <=> isoleucine [extracellular] + proline [cytosol]
   Genes: SLC7A5
   Evidence: PMID 14770309, 14770310

1070. MAR05574
   isoleucine [cytosol] + valine [extracellular] <=> isoleucine [extracellular] + valine [cytosol]
   Genes: SLC7A5
   Evidence: PMID 14770309, 14770310

1071. MAR05576
   isoleucine [cytosol] + threonine [extracellular] <=> isoleucine [extracellular] + threonine [cytosol]
   Genes: SLC7A5
   Evidence: PMID 14770309, 14770310

1072. MAR05815
   isoleucine [extracellular] + Na+ [extracellular] + serine [cytosol] => isoleucine [cytosol] + Na+ [cytosol] + serine [extracellular]
   Genes: SLC7A6
   Evidence: PMID 14770309, 14770310

1073. MAR05646
   isoleucine [cytosol] + Na+ [extracellular] + serine [extracellular] => isoleucine [extracellular] + Na+ [cytosol] + serine [cytosol]
   Genes: SLC7A6 or SLC7A5
   Evidence: PMID 14770309, 14770310

1074. MAR05816
   isoleucine [extracellular] + methionine [cytosol] + Na+ [extracellular] => isoleucine [cytosol] + methionine [extracellular] + Na+ [cytosol]
   Genes: SLC7A6
   Evidence: PMID 14770309, 14770310

1075. MAR05661
   isoleucine [cytosol] + methionine [extracellular] + Na+ [extracellular] => isoleucine [extracellular] + methionine [cytosol] + Na+ [cytosol]
   Genes: SLC7A6 or SLC7A5
   Evidence: PMID 14770309, 14770310

1076. MAR05817
   isoleucine [extracellular] + Na+ [extracellular] + tryptophan [cytosol] => isoleucine [cytosol] + Na+ [cytosol] + tryptophan [extracellular]
   Genes: SLC7A6
   Evidence: PMID 14770309, 14770310

1077. MAR05676
   isoleucine [cytosol] + Na+ [extracellular] + tryptophan [extracellular] => isoleucine [extracellular] + Na+ [cytosol] + tryptophan [cytosol]
   Genes: SLC7A6 or SLC7A5
   Evidence: PMID 14770309, 14770310

1078. MAR05818
   isoleucine [extracellular] + Na+ [extracellular] + phenylalanine [cytosol] => isoleucine [cytosol] + Na+ [cytosol] + phenylalanine [extracellular]
   Genes: SLC7A6
   Evidence: PMID 14770309, 14770310

1079. MAR05691
   isoleucine [cytosol] + Na+ [extracellular] + phenylalanine [extracellular] => isoleucine [extracellular] + Na+ [cytosol] + phenylalanine [cytosol]
   Genes: SLC7A6
   Evidence: PMID 14770309, 14770310

1080. MAR05819
   isoleucine [extracellular] + Na+ [extracellular] + tyrosine [cytosol] => isoleucine [cytosol] + Na+ [cytosol] + tyrosine [extracellular]
   Genes: SLC7A6
   Evidence: PMID 14770309, 14770310

1081. MAR05706
   isoleucine [cytosol] + Na+ [extracellular] + tyrosine [extracellular] => isoleucine [extracellular] + Na+ [cytosol] + tyrosine [cytosol]
   Genes: SLC7A6
   Evidence: PMID 14770309, 14770310

1082. MAR05821
   isoleucine [extracellular] + leucine [cytosol] + Na+ [extracellular] => isoleucine [cytosol] + leucine [extracellular] + Na+ [cytosol]
   Genes: SLC7A6
   Evidence: PMID 14770309, 14770310

1083. MAR05736
   isoleucine [cytosol] + leucine [extracellular] + Na+ [extracellular] => isoleucine [extracellular] + leucine [cytosol] + Na+ [cytosol]
   Genes: SLC7A6
   Evidence: PMID 14770309, 14770310

1084. MAR05822
   isoleucine [extracellular] + Na+ [extracellular] + proline [cytosol] => isoleucine [cytosol] + Na+ [cytosol] + proline [extracellular]
   Genes: SLC7A6
   Evidence: PMID 14770309, 14770310

1085. MAR05751
   isoleucine [cytosol] + Na+ [extracellular] + proline [extracellular] => isoleucine [extracellular] + Na+ [cytosol] + proline [cytosol]
   Genes: SLC7A6
   Evidence: PMID 14770309, 14770310

1086. MAR05824
   isoleucine [extracellular] + Na+ [extracellular] + valine [cytosol] => isoleucine [cytosol] + Na+ [cytosol] + valine [extracellular]
   Genes: SLC7A6
   Evidence: PMID 14770309, 14770310

1087. MAR05781
   isoleucine [cytosol] + Na+ [extracellular] + valine [extracellular] => isoleucine [extracellular] + Na+ [cytosol] + valine [cytosol]
   Genes: SLC7A6
   Evidence: PMID 14770309, 14770310

1088. MAR05825
   isoleucine [extracellular] + Na+ [extracellular] + threonine [cytosol] => isoleucine [cytosol] + Na+ [cytosol] + threonine [extracellular]
   Genes: SLC7A6
   Evidence: PMID 14770309, 14770310

1089. MAR05796
   isoleucine [cytosol] + Na+ [extracellular] + threonine [extracellular] => isoleucine [extracellular] + Na+ [cytosol] + threonine [cytosol]
   Genes: SLC7A6
   Evidence: PMID 14770309, 14770310

1090. MAR05902
   isoleucine [extracellular] + lysine [cytosol] + Na+ [extracellular] => isoleucine [cytosol] + lysine [extracellular] + Na+ [cytosol]
   Genes: SLC7A6
   Evidence: PMID 14770309, 14770310

1091. MAR05922
   isoleucine [cytosol] + lysine [extracellular] => isoleucine [extracellular] + lysine [cytosol]
   Genes: SLC7A9 and SLC7A6 and SLC3A1
   Evidence: PMID 14770309, 14770310

1092. MAR05904
   isoleucine [extracellular] + Na+ [extracellular] + ornithine [cytosol] => isoleucine [cytosol] + Na+ [cytosol] + ornithine [extracellular]
   Genes: SLC7A6
   Evidence: PMID 14770309, 14770310

1093. MAR05954
   isoleucine [cytosol] + ornithine [extracellular] => isoleucine [extracellular] + ornithine [cytosol]
   Genes: SLC7A9 and SLC7A6 and SLC3A1
   Evidence: PMID 14770309, 14770310

1094. MAR09594
   chloride [extracellular] + isoleucine [extracellular] + 2 Na+ [extracellular] => chloride [cytosol] + isoleucine [cytosol] + 2 Na+ [cytosol]
   Genes: SLC6A9 or SLC6A14

1095. MAR05107
   isoleucine [cytosol] + H+ [inner mitochondria] => H+ [mitochondria] + isoleucine [mitochondria]

1096. Transport of Isoleucine, Mitochondrial, EC 1.1.1.42
   isoleucine [cytosol] <=> isoleucine [mitochondria]
   Evidence: PMID 11004451

1097. MAR05854
   Na+ [extracellular] + ornithine [cytosol] + tryptophan [extracellular] => Na+ [cytosol] + ornithine [extracellular] + tryptophan [cytosol]
   Genes: SLC7A6
   Evidence: PMID 14770309, 14770310

1098. MAR05942
   ornithine [extracellular] + serine [cytosol] => ornithine [cytosol] + serine [extracellular]
   Genes: SLC7A9 and SLC7A6 and SLC3A1
   Evidence: PMID 14770309, 14770310

1099. MAR05859
   Na+ [extracellular] + ornithine [cytosol] + phenylalanine [extracellular] => Na+ [cytosol] + ornithine [extracellular] + phenylalanine [cytosol]
   Genes: SLC7A6
   Evidence: PMID 14770309, 14770310

1100. MAR05943
   methionine [cytosol] + ornithine [extracellular] => methionine [extracellular] + ornithine [cytosol]
   Genes: SLC7A9 and SLC7A6 and SLC3A1
   Evidence: PMID 14770309, 14770310

1101. MAR05650
   methionine [extracellular] + Na+ [extracellular] + serine [cytosol] => methionine [cytosol] + Na+ [cytosol] + serine [extracellular]
   Genes: SLC7A6 or SLC7A5
   Evidence: PMID 14770309, 14770310

1102. MAR05635
   methionine [cytosol] + Na+ [extracellular] + serine [extracellular] => methionine [extracellular] + Na+ [cytosol] + serine [cytosol]
   Genes: SLC7A6 or SLC7A5
   Evidence: PMID 14770309, 14770310

1103. MAR05651
   methionine [extracellular] + Na+ [extracellular] + tryptophan [cytosol] => methionine [cytosol] + Na+ [cytosol] + tryptophan [extracellular]
   Genes: SLC7A6 or SLC7A5
   Evidence: PMID 14770309, 14770310

1104. MAR05666
   methionine [cytosol] + Na+ [extracellular] + tryptophan [extracellular] => methionine [extracellular] + Na+ [cytosol] + tryptophan [cytosol]
   Genes: SLC7A6 or SLC7A5
   Evidence: PMID 14770309, 14770310

1105. MAR05652
   methionine [extracellular] + Na+ [extracellular] + phenylalanine [cytosol] => methionine [cytosol] + Na+ [cytosol] + phenylalanine [extracellular]
   Genes: SLC7A6 or SLC7A5
   Evidence: PMID 14770309, 14770310

1106. MAR05681
   methionine [cytosol] + Na+ [extracellular] + phenylalanine [extracellular] => methionine [extracellular] + Na+ [cytosol] + phenylalanine [cytosol]
   Genes: SLC7A6
   Evidence: PMID 14770309, 14770310

1107. MAR05653
   methionine [extracellular] + Na+ [extracellular] + tyrosine [cytosol] => methionine [cytosol] + Na+ [cytosol] + tyrosine [extracellular]
   Genes: SLC7A6 or SLC7A5
   Evidence: PMID 14770309, 14770310

1108. MAR05696
   methionine [cytosol] + Na+ [extracellular] + tyrosine [extracellular] => methionine [extracellular] + Na+ [cytosol] + tyrosine [cytosol]
   Genes: SLC7A6
   Evidence: PMID 14770309, 14770310

1109. MAR05655
   leucine [cytosol] + methionine [extracellular] + Na+ [extracellular] => leucine [extracellular] + methionine [cytosol] + Na+ [cytosol]
   Genes: SLC7A6 or SLC7A5
   Evidence: PMID 14770309, 14770310

1110. MAR05725
   leucine [extracellular] + Na+ [extracellular] + serine [cytosol] => leucine [cytosol] + Na+ [cytosol] + serine [extracellular]
   Genes: SLC7A6
   Evidence: PMID 14770309, 14770310

1111. MAR05640
   leucine [cytosol] + Na+ [extracellular] + serine [extracellular] => leucine [extracellular] + Na+ [cytosol] + serine [cytosol]
   Genes: SLC7A6 or SLC7A5
   Evidence: PMID 14770309, 14770310

1112. MAR05726
   leucine [extracellular] + methionine [cytosol] + Na+ [extracellular] => leucine [cytosol] + methionine [extracellular] + Na+ [cytosol]
   Genes: SLC7A6
   Evidence: PMID 14770309, 14770310

1113. MAR05670
   leucine [cytosol] + Na+ [extracellular] + tryptophan [extracellular] => leucine [extracellular] + Na+ [cytosol] + tryptophan [cytosol]
   Genes: SLC7A6 or SLC7A5
   Evidence: PMID 14770309, 14770310

1114. MAR05727
   leucine [extracellular] + Na+ [extracellular] + tryptophan [cytosol] => leucine [cytosol] + Na+ [cytosol] + tryptophan [extracellular]
   Genes: SLC7A6
   Evidence: PMID 14770309, 14770310

1115. MAR05685
   leucine [cytosol] + Na+ [extracellular] + phenylalanine [extracellular] => leucine [extracellular] + Na+ [cytosol] + phenylalanine [cytosol]
   Genes: SLC7A6
   Evidence: PMID 14770309, 14770310

1116. MAR05728
   leucine [extracellular] + Na+ [extracellular] + phenylalanine [cytosol] => leucine [cytosol] + Na+ [cytosol] + phenylalanine [extracellular]
   Genes: SLC7A6
   Evidence: PMID 14770309, 14770310

1117. MAR05700
   leucine [cytosol] + Na+ [extracellular] + tyrosine [extracellular] => leucine [extracellular] + Na+ [cytosol] + tyrosine [cytosol]
   Genes: SLC7A6
   Evidence: PMID 14770309, 14770310

1118. MAR05729
   leucine [extracellular] + Na+ [extracellular] + tyrosine [cytosol] => leucine [cytosol] + Na+ [cytosol] + tyrosine [extracellular]
   Genes: SLC7A6
   Evidence: PMID 14770309, 14770310

1119. MAR05746
   leucine [cytosol] + Na+ [extracellular] + proline [extracellular] => leucine [extracellular] + Na+ [cytosol] + proline [cytosol]
   Genes: SLC7A6
   Evidence: PMID 14770309, 14770310

1120. MAR05731
   leucine [extracellular] + Na+ [extracellular] + proline [cytosol] => leucine [cytosol] + Na+ [cytosol] + proline [extracellular]
   Genes: SLC7A6
   Evidence: PMID 14770309, 14770310

1121. MAR05776
   leucine [cytosol] + Na+ [extracellular] + valine [extracellular] => leucine [extracellular] + Na+ [cytosol] + valine [cytosol]
   Genes: SLC7A6
   Evidence: PMID 14770309, 14770310

1122. MAR05733
   leucine [extracellular] + Na+ [extracellular] + valine [cytosol] => leucine [cytosol] + Na+ [cytosol] + valine [extracellular]
   Genes: SLC7A6
   Evidence: PMID 14770309, 14770310

1123. MAR05791
   leucine [cytosol] + Na+ [extracellular] + threonine [extracellular] => leucine [extracellular] + Na+ [cytosol] + threonine [cytosol]
   Genes: SLC7A6
   Evidence: PMID 14770309, 14770310

1124. MAR05734
   leucine [extracellular] + Na+ [extracellular] + threonine [cytosol] => leucine [cytosol] + Na+ [cytosol] + threonine [extracellular]
   Genes: SLC7A6
   Evidence: PMID 14770309, 14770310

1125. MAR05916
   leucine [cytosol] + lysine [extracellular] => leucine [extracellular] + lysine [cytosol]
   Genes: SLC7A9 and SLC7A6 and SLC3A1
   Evidence: PMID 14770309, 14770310

1126. MAR05872
   leucine [extracellular] + lysine [cytosol] + Na+ [extracellular] => leucine [cytosol] + lysine [extracellular] + Na+ [cytosol]
   Genes: SLC7A6
   Evidence: PMID 14770309, 14770310

1127. MAR05948
   leucine [cytosol] + ornithine [extracellular] => leucine [extracellular] + ornithine [cytosol]
   Genes: SLC7A9 and SLC7A6 and SLC3A1
   Evidence: PMID 14770309, 14770310

1128. MAR05874
   leucine [extracellular] + Na+ [extracellular] + ornithine [cytosol] => leucine [cytosol] + Na+ [cytosol] + ornithine [extracellular]
   Genes: SLC7A6
   Evidence: PMID 14770309, 14770310

1129. MAR05109
   leucine [cytosol] + H+ [inner mitochondria] => H+ [mitochondria] + leucine [mitochondria]

1130. Transport of L-Leucine, Mitochondrial, EC 1.1.1.28
   leucine [cytosol] <=> leucine [mitochondria]
   Evidence: PMID 11004451

1131. Transport of 3, 4-Dihydroxy-L-Phenylalanine by Lat1 in Association with 4F2Hc, Across the Apical Surface of the Membranes
   L-dopa [extracellular] + leucine [cytosol] => L-dopa [cytosol] + leucine [extracellular]
   Genes: SLC7A5 and SLC3A2
   Evidence: PMID 19035290, 12634921, 12063083, 11546643, 16027961, 11901210
   Note: Hans Gerhard Vogel, Franz J. Hock, Jochen Maas, Dieter Mayer (2006), Drug discovery and evaluation: Safety and pharmacokinetic assays, Springer publication, Chapter II D, page 456, table 3

1132. MAR08081
   L-dopa [cytosol] <=> L-dopa [extracellular]
   Genes: SLC16A10

1133. MAR09595
   chloride [extracellular] + leucine [extracellular] + 2 Na+ [extracellular] => chloride [cytosol] + leucine [cytosol] + 2 Na+ [cytosol]
   Genes: SLC6A9 or SLC6A14

1134. Transport of L-Cystine in Exchange of L-Leucine by B0, +At Transporter
   cystine [extracellular] + leucine [cytosol] => cystine [cytosol] + leucine [extracellular]
   Genes: SLC7A9 and SLC3A1
   Evidence: PMID 10958334, 19184091, 18195088, 11546643

1135. Transport of Leucine by Y+Lat1 Or Y+Lat2 with Symporter of H
   arginine [cytosol] + H+ [extracellular] + leucine [extracellular] => arginine [extracellular] + H+ [cytosol] + leucine [cytosol]
   Genes: SLC7A6 and SLC3A2
   Evidence: PMID 11546643, 18195088

1136. Hydrolysis of Leucylleucine
   H2O + Leucylleucine <=> 2 leucine  (cytosol)
   Genes: LAP3
   Evidence: PMID 1908238, 1931152

1137. Transport of L-Kynurenine, EC 5.1.3.1
   leucine [cytosol] + kynurenine [extracellular] <=> kynurenine [cytosol] + leucine [extracellular]
   Genes: SLC43A1

1138. Transport of L-Kynurenine
   kynurenine [extracellular] <=> kynurenine [cytosol]
   Genes: SLC43A1 or SLC43A2

1139. Transport of Methyl-Histidine by System L Transport (Lat1), EC 3.1.1.4
   leucine [cytosol] + 3-Methylhistidine [extracellular] <=> leucine [extracellular] + 3-Methylhistidine [cytosol]
   Evidence: PMID 2506342

1140. Transport of 3-O-Methyldopa
   leucine [cytosol] + 3-O-methyldopa [extracellular] <=> 3-O-methyldopa [cytosol] + leucine [extracellular]
   Evidence: PMID 2095572

1141. Transport of 3-Methoxy-Tyrosine into Mitochondrial
   3-O-methyldopa [cytosol] => 3-O-methyldopa [mitochondria]

1142. Transport of Methyl-Histidine by System N Transport, EC 3.1.1.4
   Na+ [cytosol] + 3-Methylhistidine [cytosol] <=> Na+ [extracellular] + 3-Methylhistidine [extracellular]
   Evidence: PMID 2506342

1143. Transport of Methyl-Histidine by System L Transport (Lat2), EC 3.1.1.4
   phenylalanine [cytosol] + 3-Methylhistidine [extracellular] <=> phenylalanine [extracellular] + 3-Methylhistidine [cytosol]
   Evidence: PMID 2506342

1144. MAR05082
   phenylalanine [cytosol] <=> phenylalanine [extracellular]
   Genes: SLC7A2 or SLC7A5 or SLC16A10 or SLC36A1 or SLC7A1 or SLC43A1 or SLC7A3 or SLC43A2
   Evidence: PMID 12930836, 16288981, 911815, 10049700, 10574970, 11389679, 11557028, 11564694, 12824232, 14574404

1145. MAR05319
   Na+ [extracellular] + phenylalanine [extracellular] => Na+ [cytosol] + phenylalanine [cytosol]
   Genes: SLC7A2 or SLC38A1 or SLC38A2 or SLC38A4 or SLC7A1 or SLC7A3 or SLC6A19 or SLC6A14

1146. MAR05502
   phenylalanine [cytosol] + serine [extracellular] <=> phenylalanine [extracellular] + serine [cytosol]
   Genes: SLC7A5
   Evidence: PMID 14770309, 14770310

1147. MAR05523
   phenylalanine [cytosol] + tryptophan [extracellular] <=> phenylalanine [extracellular] + tryptophan [cytosol]
   Genes: SLC7A5
   Evidence: PMID 14770309, 14770310

1148. MAR05533
   phenylalanine [cytosol] + tyrosine [extracellular] <=> phenylalanine [extracellular] + tyrosine [cytosol]
   Genes: SLC7A5 or ABCA1
   Evidence: PMID 14770309, 14770310

1149. MAR05536
   phenylalanine [cytosol] + proline [extracellular] <=> phenylalanine [extracellular] + proline [cytosol]
   Genes: SLC7A5 or ABCA1
   Evidence: PMID 14770309, 14770310

1150. MAR05538
   phenylalanine [cytosol] + valine [extracellular] <=> phenylalanine [extracellular] + valine [cytosol]
   Genes: SLC7A5 or ABCA1
   Evidence: PMID 14770309, 14770310

1151. MAR05539
   phenylalanine [cytosol] + threonine [extracellular] <=> phenylalanine [extracellular] + threonine [cytosol]
   Genes: SLC7A5 or ABCA1
   Evidence: PMID 14770309, 14770310

1152. MAR05680
   Na+ [extracellular] + phenylalanine [extracellular] + serine [cytosol] => Na+ [cytosol] + phenylalanine [cytosol] + serine [extracellular]
   Genes: SLC7A6
   Evidence: PMID 14770309, 14770310

1153. MAR05637
   Na+ [extracellular] + phenylalanine [cytosol] + serine [extracellular] => Na+ [cytosol] + phenylalanine [extracellular] + serine [cytosol]
   Genes: SLC7A6 or SLC7A5
   Evidence: PMID 14770309, 14770310

1154. MAR05682
   Na+ [extracellular] + phenylalanine [extracellular] + tryptophan [cytosol] => Na+ [cytosol] + phenylalanine [cytosol] + tryptophan [extracellular]
   Genes: SLC7A6
   Evidence: PMID 14770309, 14770310

1155. MAR05667
   Na+ [extracellular] + phenylalanine [cytosol] + tryptophan [extracellular] => Na+ [cytosol] + phenylalanine [extracellular] + tryptophan [cytosol]
   Genes: SLC7A6 or SLC7A5
   Evidence: PMID 14770309, 14770310

1156. MAR05683
   Na+ [extracellular] + phenylalanine [extracellular] + tyrosine [cytosol] => Na+ [cytosol] + phenylalanine [cytosol] + tyrosine [extracellular]
   Genes: SLC7A6
   Evidence: PMID 14770309, 14770310

1157. MAR05698
   Na+ [extracellular] + phenylalanine [cytosol] + tyrosine [extracellular] => Na+ [cytosol] + phenylalanine [extracellular] + tyrosine [cytosol]
   Genes: SLC7A6
   Evidence: PMID 14770309, 14770310

1158. MAR05686
   Na+ [extracellular] + phenylalanine [extracellular] + proline [cytosol] => Na+ [cytosol] + phenylalanine [cytosol] + proline [extracellular]
   Genes: SLC7A6
   Evidence: PMID 14770309, 14770310

1159. MAR05743
   Na+ [extracellular] + phenylalanine [cytosol] + proline [extracellular] => Na+ [cytosol] + phenylalanine [extracellular] + proline [cytosol]
   Genes: SLC7A6
   Evidence: PMID 14770309, 14770310

1160. MAR05688
   Na+ [extracellular] + phenylalanine [extracellular] + valine [cytosol] => Na+ [cytosol] + phenylalanine [cytosol] + valine [extracellular]
   Genes: SLC7A6
   Evidence: PMID 14770309, 14770310

1161. MAR05773
   Na+ [extracellular] + phenylalanine [cytosol] + valine [extracellular] => Na+ [cytosol] + phenylalanine [extracellular] + valine [cytosol]
   Genes: SLC7A6
   Evidence: PMID 14770309, 14770310

1162. MAR05689
   Na+ [extracellular] + phenylalanine [extracellular] + threonine [cytosol] => Na+ [cytosol] + phenylalanine [cytosol] + threonine [extracellular]
   Genes: SLC7A6
   Evidence: PMID 14770309, 14770310

1163. MAR05788
   Na+ [extracellular] + phenylalanine [cytosol] + threonine [extracellular] => Na+ [cytosol] + phenylalanine [extracellular] + threonine [cytosol]
   Genes: SLC7A6
   Evidence: PMID 14770309, 14770310

1164. MAR05857
   lysine [cytosol] + Na+ [extracellular] + phenylalanine [extracellular] => lysine [extracellular] + Na+ [cytosol] + phenylalanine [cytosol]
   Genes: SLC7A6
   Evidence: PMID 14770309, 14770310

1165. MAR05910
   lysine [extracellular] + serine [cytosol] => lysine [cytosol] + serine [extracellular]
   Genes: SLC7A9 and SLC7A6 and SLC3A1
   Evidence: PMID 14770309, 14770310

1166. MAR05842
   lysine [cytosol] + Na+ [extracellular] + serine [extracellular] => lysine [extracellular] + Na+ [cytosol] + serine [cytosol]
   Genes: SLC7A6 or SLC3A1
   Evidence: PMID 14770309, 14770310

1167. MAR05911
   lysine [extracellular] + methionine [cytosol] => lysine [cytosol] + methionine [extracellular]
   Genes: SLC7A9 and SLC7A6 and SLC3A1
   Evidence: PMID 14770309, 14770310

1168. MAR05847
   lysine [cytosol] + methionine [extracellular] + Na+ [extracellular] => lysine [extracellular] + methionine [cytosol] + Na+ [cytosol]
   Genes: SLC7A6
   Evidence: PMID 14770309, 14770310

1169. MAR05912
   lysine [extracellular] + tryptophan [cytosol] => lysine [cytosol] + tryptophan [extracellular]
   Genes: SLC7A9 and SLC7A6 and SLC3A1
   Evidence: PMID 14770309, 14770310

1170. MAR05852
   lysine [cytosol] + Na+ [extracellular] + tryptophan [extracellular] => lysine [extracellular] + Na+ [cytosol] + tryptophan [cytosol]
   Genes: SLC7A6
   Evidence: PMID 14770309, 14770310

1171. MAR05913
   lysine [extracellular] + phenylalanine [cytosol] => lysine [cytosol] + phenylalanine [extracellular]
   Genes: SLC7A9 and SLC7A6 and SLC3A1
   Evidence: PMID 14770309, 14770310

1172. MAR05862
   lysine [cytosol] + Na+ [extracellular] + tyrosine [extracellular] => lysine [extracellular] + Na+ [cytosol] + tyrosine [cytosol]
   Genes: SLC7A6
   Evidence: PMID 14770309, 14770310

1173. MAR05914
   lysine [extracellular] + tyrosine [cytosol] => lysine [cytosol] + tyrosine [extracellular]
   Genes: SLC7A9 and SLC7A6 and SLC3A1
   Evidence: PMID 14770309, 14770310

1174. MAR05877
   lysine [cytosol] + Na+ [extracellular] + proline [extracellular] => lysine [extracellular] + Na+ [cytosol] + proline [cytosol]
   Genes: SLC7A6
   Evidence: PMID 14770309, 14770310

1175. MAR05917
   lysine [extracellular] + proline [cytosol] => lysine [cytosol] + proline [extracellular]
   Genes: SLC7A9 and SLC7A6 and SLC3A1
   Evidence: PMID 14770309, 14770310

1176. MAR05887
   lysine [cytosol] + Na+ [extracellular] + valine [extracellular] => lysine [extracellular] + Na+ [cytosol] + valine [cytosol]
   Genes: SLC7A6
   Evidence: PMID 14770309, 14770310

1177. MAR05919
   lysine [extracellular] + valine [cytosol] => lysine [cytosol] + valine [extracellular]
   Genes: SLC7A9 and SLC7A6 and SLC3A1
   Evidence: PMID 14770309, 14770310

1178. MAR05892
   lysine [cytosol] + Na+ [extracellular] + threonine [extracellular] => lysine [extracellular] + Na+ [cytosol] + threonine [cytosol]
   Genes: SLC7A6
   Evidence: PMID 14770309, 14770310

1179. MAR05920
   lysine [extracellular] + threonine [cytosol] => lysine [cytosol] + threonine [extracellular]
   Genes: SLC7A9 and SLC7A6 and SLC3A1
   Evidence: PMID 14770309, 14770310

1180. MAR06302
   lysine [cytosol] + ornithine [mitochondria] + H+ [inner mitochondria] => H+ [mitochondria] + lysine [mitochondria] + ornithine [cytosol]
   Genes: SLC25A15 or SLC25A2
   Evidence: PMID 14598172

1181. MAR06301
   lysine [mitochondria] + ornithine [cytosol] + H+ [inner mitochondria] => H+ [mitochondria] + lysine [cytosol] + ornithine [mitochondria]
   Genes: SLC25A15 or SLC25A2
   Evidence: PMID 14598172

1182. MAR08016
   lysine [cytosol] => lysine [peroxisome]

1183. MAR08918
   lysine [cytosol] <=> lysine [nucleus]

1184. MAR05105
   H+ [cytosol] + ornithine [mitochondria] => H+ [mitochondria] + ornithine [cytosol]
   Genes: SLC25A15 or SLC25A2
   Evidence: PMID 14598172, 8132483

1185. MAR05864
   Na+ [extracellular] + ornithine [cytosol] + tyrosine [extracellular] => Na+ [cytosol] + ornithine [extracellular] + tyrosine [cytosol]
   Genes: SLC7A6
   Evidence: PMID 14770309, 14770310

1186. MAR05944
   ornithine [extracellular] + tryptophan [cytosol] => ornithine [cytosol] + tryptophan [extracellular]
   Genes: SLC7A9 and SLC7A6 and SLC3A1
   Evidence: PMID 14770309, 14770310

1187. MAR05879
   Na+ [extracellular] + ornithine [cytosol] + proline [extracellular] => Na+ [cytosol] + ornithine [extracellular] + proline [cytosol]
   Genes: SLC7A6
   Evidence: PMID 14770309, 14770310

1188. MAR05945
   ornithine [extracellular] + phenylalanine [cytosol] => ornithine [cytosol] + phenylalanine [extracellular]
   Genes: SLC7A9 and SLC7A6 and SLC3A1
   Evidence: PMID 14770309, 14770310

1189. MAR05889
   Na+ [extracellular] + ornithine [cytosol] + valine [extracellular] => Na+ [cytosol] + ornithine [extracellular] + valine [cytosol]
   Genes: SLC7A6
   Evidence: PMID 14770309, 14770310

1190. MAR05946
   ornithine [extracellular] + tyrosine [cytosol] => ornithine [cytosol] + tyrosine [extracellular]
   Genes: SLC7A9 and SLC7A6 and SLC3A1
   Evidence: PMID 14770309, 14770310

1191. MAR05894
   Na+ [extracellular] + ornithine [cytosol] + threonine [extracellular] => Na+ [cytosol] + ornithine [extracellular] + threonine [cytosol]
   Genes: SLC7A6
   Evidence: PMID 14770309, 14770310

1192. MAR05949
   ornithine [extracellular] + proline [cytosol] => ornithine [cytosol] + proline [extracellular]
   Genes: SLC7A9 and SLC7A6 and SLC3A1
   Evidence: PMID 14770309, 14770310

1193. MAR05527
   proline [cytosol] + tryptophan [extracellular] <=> proline [extracellular] + tryptophan [cytosol]
   Genes: SLC7A5 or ABCA1
   Evidence: PMID 14770309, 14770310

1194. MAR05544
   proline [cytosol] + tyrosine [extracellular] <=> proline [extracellular] + tyrosine [cytosol]
   Genes: SLC7A5
   Evidence: PMID 14770309, 14770310

1195. MAR05564
   proline [cytosol] + valine [extracellular] <=> proline [extracellular] + valine [cytosol]
   Genes: SLC7A5
   Evidence: PMID 14770309, 14770310

1196. MAR05565
   proline [cytosol] + threonine [extracellular] <=> proline [extracellular] + threonine [cytosol]
   Genes: SLC7A5
   Evidence: PMID 14770309, 14770310

1197. MAR05740
   Na+ [extracellular] + proline [extracellular] + serine [cytosol] => Na+ [cytosol] + proline [cytosol] + serine [extracellular]
   Genes: SLC7A6
   Evidence: PMID 14770309, 14770310

1198. MAR05641
   Na+ [extracellular] + proline [cytosol] + serine [extracellular] => Na+ [cytosol] + proline [extracellular] + serine [cytosol]
   Genes: SLC7A6 or SLC7A5
   Evidence: PMID 14770309, 14770310

1199. MAR05741
   methionine [cytosol] + Na+ [extracellular] + proline [extracellular] => methionine [extracellular] + Na+ [cytosol] + proline [cytosol]
   Genes: SLC7A6
   Evidence: PMID 14770309, 14770310

1200. MAR05656
   methionine [extracellular] + Na+ [extracellular] + proline [cytosol] => methionine [cytosol] + Na+ [cytosol] + proline [extracellular]
   Genes: SLC7A6 or SLC7A5
   Evidence: PMID 14770309, 14770310

1201. MAR05771
   methionine [cytosol] + Na+ [extracellular] + valine [extracellular] => methionine [extracellular] + Na+ [cytosol] + valine [cytosol]
   Genes: SLC7A6
   Evidence: PMID 14770309, 14770310

1202. MAR05658
   methionine [extracellular] + Na+ [extracellular] + valine [cytosol] => methionine [cytosol] + Na+ [cytosol] + valine [extracellular]
   Genes: SLC7A6 or SLC7A5
   Evidence: PMID 14770309, 14770310

1203. MAR05786
   methionine [cytosol] + Na+ [extracellular] + threonine [extracellular] => methionine [extracellular] + Na+ [cytosol] + threonine [cytosol]
   Genes: SLC7A6
   Evidence: PMID 14770309, 14770310

1204. MAR05659
   methionine [extracellular] + Na+ [extracellular] + threonine [cytosol] => methionine [cytosol] + Na+ [cytosol] + threonine [extracellular]
   Genes: SLC7A6 or SLC7A5
   Evidence: PMID 14770309, 14770310

1205. MAR05112
   methionine [cytosol] => methionine [mitochondria]
   Evidence: PMID 911815, 12930836, 16288981

1206. MAR05091
   threonine [extracellular] => threonine [cytosol]
   Genes: SLC7A2 or SLC7A5 or SLC36A1 or SLC7A10 or SLC7A1 or SLC43A1 or SLC7A3 or SLC43A2
   Evidence: PMID 12930836, 16288981, 911815, 10049700, 10574970, 11389679, 11557028, 11564694, 12824232, 14574404

1207. MAR05509
   serine [cytosol] + threonine [extracellular] <=> serine [extracellular] + threonine [cytosol]
   Genes: SLC7A5
   Evidence: PMID 14770309, 14770310

1208. MAR05079
   serine [extracellular] => serine [cytosol]
   Genes: SLC7A2 or SLC7A5 or SLC36A1 or SLC7A10 or SLC7A1 or SLC43A1 or SLC7A3 or SLC43A2
   Evidence: PMID 12930836, 16288981, 911815, 10049700, 10574970, 11389679, 11557028, 11564694, 12824232, 14574404

1209. MAR05501
   serine [cytosol] + tryptophan [extracellular] <=> serine [extracellular] + tryptophan [cytosol]
   Genes: SLC7A5
   Evidence: PMID 14770309, 14770310

1210. MAR05503
   serine [cytosol] + tyrosine [extracellular] <=> serine [extracellular] + tyrosine [cytosol]
   Genes: SLC7A5
   Evidence: PMID 14770309, 14770310

1211. MAR05508
   serine [cytosol] + valine [extracellular] <=> serine [extracellular] + valine [cytosol]
   Genes: SLC7A5
   Evidence: PMID 14770309, 14770310

1212. MAR05636
   Na+ [extracellular] + serine [extracellular] + tryptophan [cytosol] => Na+ [cytosol] + serine [cytosol] + tryptophan [extracellular]
   Genes: SLC7A6 or SLC7A5
   Evidence: PMID 14770309, 14770310

1213. MAR05665
   Na+ [extracellular] + serine [cytosol] + tryptophan [extracellular] => Na+ [cytosol] + serine [extracellular] + tryptophan [cytosol]
   Genes: SLC7A6 or SLC7A5
   Evidence: PMID 14770309, 14770310

1214. MAR05638
   Na+ [extracellular] + serine [extracellular] + tyrosine [cytosol] => Na+ [cytosol] + serine [cytosol] + tyrosine [extracellular]
   Genes: SLC7A6 or SLC7A5
   Evidence: PMID 14770309, 14770310

1215. MAR05695
   Na+ [extracellular] + serine [cytosol] + tyrosine [extracellular] => Na+ [cytosol] + serine [extracellular] + tyrosine [cytosol]
   Genes: SLC7A6
   Evidence: PMID 14770309, 14770310

1216. MAR05643
   Na+ [extracellular] + serine [extracellular] + valine [cytosol] => Na+ [cytosol] + serine [cytosol] + valine [extracellular]
   Genes: SLC7A6 or SLC7A5
   Evidence: PMID 14770309, 14770310

1217. MAR05770
   Na+ [extracellular] + serine [cytosol] + valine [extracellular] => Na+ [cytosol] + serine [extracellular] + valine [cytosol]
   Genes: SLC7A6
   Evidence: PMID 14770309, 14770310

1218. MAR05644
   Na+ [extracellular] + serine [extracellular] + threonine [cytosol] => Na+ [cytosol] + serine [cytosol] + threonine [extracellular]
   Genes: SLC7A6 or SLC1A5 or SLC1A4
   Evidence: PMID 14770309, 14770310

1219. MAR05785
   Na+ [extracellular] + serine [cytosol] + threonine [extracellular] => Na+ [cytosol] + serine [extracellular] + threonine [cytosol]
   Genes: SLC7A6 or SLC1A5 or SLC1A4
   Evidence: PMID 14770309, 14770310

1220. MAR06374
   H+ [extracellular] + serine [extracellular] => H+ [cytosol] + serine [cytosol]
   Genes: SLC36A1 or SLC36A4 or SLC36A3 or SLC36A2
   Evidence: PMID 12748860

1221. MAR08687
   cystine [extracellular] + serine [cytosol] => cystine [cytosol] + serine [extracellular]
   Genes: SLC7A9 and SLC7A6 and SLC3A1

1222. MAR06375
   Na+ [extracellular] + serine [extracellular] => Na+ [cytosol] + serine [cytosol]
   Genes: SLC6A15 or SLC38A1 or SLC38A2 or SLC38A4 or SLC6A19 or SLC6A14
   Evidence: PMID 12845534, 10823827, 11452978, 15632147

1223. MAR05114
   serine [cytosol] => serine [mitochondria]
   Genes: SFXN1 or SFXN3
   Evidence: PMID 30442778

1224. MAR04468
   serine [cytosol] <=> serine [peroxisome]

1225. MAR06381
   H+ [cytosol] + Na+ [extracellular] + serine [extracellular] => H+ [extracellular] + Na+ [cytosol] + serine [cytosol]
   Genes: SLC38A5 or SLC38A1 or SLC38A2 or SLC38A4 or SLC6A14
   Evidence: PMID 12845534

1226. MAR08735
   H+ [cytosol] + 2 Na+ [extracellular] + serine [extracellular] => H+ [extracellular] + 2 Na+ [cytosol] + serine [cytosol]
   Genes: SLC38A5

1227. MAR09600
   chloride [extracellular] + 2 Na+ [extracellular] + serine [extracellular] => chloride [cytosol] + 2 Na+ [cytosol] + serine [cytosol]
   Genes: SLC6A9 or SLC6A14

1228. MAR05530
   threonine [cytosol] + tryptophan [extracellular] <=> threonine [extracellular] + tryptophan [cytosol]
   Genes: SLC7A5 or ABCA1
   Evidence: PMID 14770309, 14770310

1229. MAR05326
   Na+ [extracellular] + threonine [extracellular] => Na+ [cytosol] + threonine [cytosol]
   Genes: SLC6A15 or SLC38A1 or SLC38A2 or SLC38A4 or SLC6A14
   Evidence: PMID 12845534, 10823827, 11452978, 15632147

1230. MAR05547
   threonine [cytosol] + tyrosine [extracellular] <=> threonine [extracellular] + tyrosine [cytosol]
   Genes: SLC7A5 or SLC4A5
   Evidence: PMID 14770309, 14770310

1231. MAR05572
   threonine [cytosol] + valine [extracellular] <=> threonine [extracellular] + valine [cytosol]
   Genes: SLC7A5
   Evidence: PMID 14770309, 14770310

1232. MAR05787
   Na+ [extracellular] + threonine [extracellular] + tryptophan [cytosol] => Na+ [cytosol] + threonine [cytosol] + tryptophan [extracellular]
   Genes: SLC7A6
   Evidence: PMID 14770309, 14770310

1233. MAR05674
   Na+ [extracellular] + threonine [cytosol] + tryptophan [extracellular] => Na+ [cytosol] + threonine [extracellular] + tryptophan [cytosol]
   Genes: SLC7A6 or SLC7A5
   Evidence: PMID 14770309, 14770310

1234. MAR05789
   Na+ [extracellular] + threonine [extracellular] + tyrosine [cytosol] => Na+ [cytosol] + threonine [cytosol] + tyrosine [extracellular]
   Genes: SLC7A6
   Evidence: PMID 14770309, 14770310

1235. MAR05704
   Na+ [extracellular] + threonine [cytosol] + tyrosine [extracellular] => Na+ [cytosol] + threonine [extracellular] + tyrosine [cytosol]
   Genes: SLC7A6
   Evidence: PMID 14770309, 14770310

1236. MAR05792
   Na+ [extracellular] + proline [cytosol] + threonine [extracellular] => Na+ [cytosol] + proline [extracellular] + threonine [cytosol]
   Genes: SLC7A6
   Evidence: PMID 14770309, 14770310

1237. MAR05742
   Na+ [extracellular] + proline [extracellular] + tryptophan [cytosol] => Na+ [cytosol] + proline [cytosol] + tryptophan [extracellular]
   Genes: SLC7A6
   Evidence: PMID 14770309, 14770310

1238. MAR05671
   Na+ [extracellular] + proline [cytosol] + tryptophan [extracellular] => Na+ [cytosol] + proline [extracellular] + tryptophan [cytosol]
   Genes: SLC7A6 or SLC7A5
   Evidence: PMID 14770309, 14770310

1239. MAR05744
   Na+ [extracellular] + proline [extracellular] + tyrosine [cytosol] => Na+ [cytosol] + proline [cytosol] + tyrosine [extracellular]
   Genes: SLC7A6
   Evidence: PMID 14770309, 14770310

1240. MAR05701
   Na+ [extracellular] + proline [cytosol] + tyrosine [extracellular] => Na+ [cytosol] + proline [extracellular] + tyrosine [cytosol]
   Genes: SLC7A6
   Evidence: PMID 14770309, 14770310

1241. MAR05748
   Na+ [extracellular] + proline [extracellular] + valine [cytosol] => Na+ [cytosol] + proline [cytosol] + valine [extracellular]
   Genes: SLC7A6
   Evidence: PMID 14770309, 14770310

1242. MAR05777
   Na+ [extracellular] + proline [cytosol] + valine [extracellular] => Na+ [cytosol] + proline [extracellular] + valine [cytosol]
   Genes: SLC7A6
   Evidence: PMID 14770309, 14770310

1243. MAR05749
   Na+ [extracellular] + proline [extracellular] + threonine [cytosol] => Na+ [cytosol] + proline [cytosol] + threonine [extracellular]
   Genes: SLC7A6
   Evidence: PMID 14770309, 14770310

1244. MAR04963
   glutamate [mitochondria] + proline [cytosol] => glutamate [cytosol] + proline [mitochondria]
   Evidence: PMID 11004451, 8898903

1245. MAR04931
   cystine [extracellular] + glutamate [cytosol] => cystine [cytosol] + glutamate [extracellular]
   Genes: SLC7A11 and SLC3A2
   Evidence: PMID 14770309, 14770310

1246. MAR04932
   glutamate [extracellular] + H+ [extracellular] + K+ [cytosol] + 3 Na+ [extracellular] => glutamate [cytosol] + H+ [cytosol] + K+ [extracellular] + 3 Na+ [cytosol]
   Genes: SLC1A3 or SLC1A6 or SLC1A1 or SLC1A2 or SLC1A7
   Evidence: PMID 14530974

1247. MAR05332
   ATP [cytosol] + glutamate [cytosol] + H2O [cytosol] => ADP [cytosol] + glutamate [extracellular] + H+ [cytosol] + Pi [cytosol]
   Genes: SLC17A6 or SLC17A7 or SLC17A8

1248. MAR05330
   glutamate [extracellular] + Na+ [extracellular] => glutamate [cytosol] + Na+ [cytosol]
   Genes: SLC1A3 or SLC1A6 or SLC1A1 or SLC1A2 or SLC1A7 or SLC6A19 or SLC25A20
   Evidence: PMID 10823827

Subsystem: Transport reactions